One subsystem of blankName (saracardoso/Metabolic_Models), a genome-scale metabolic model of Homo sapiens: 73 reactions and 75 genes.

1. MAR04030, EC 2.7.4.6
   ADP + CTP <-> ATP + CDP  (mitochondria)
   Genes: NME1-NME2 or NME3 or NME4 or NME5 or NME7 or NME6 or NME1 or NME2
   Evidence: PMID 132087

2. MAR04670, EC 2.7.4.6
   ADP + dCTP -> ATP + dCDP  (cytosol)
   Genes: NME1-NME2 or NME3 or NME4 or NME5 or NME7 or NME6 or NME1 or NME2
   Evidence: PMID 11768308, 2546816, 2832402 Closed in the default model.

3. MAR04512, EC 2.7.4.14
   ADP + dCDP <-> ATP + dCMP  (cytosol)
   Genes: CMPK1
   Evidence: PMID 10462544, 11912132

4. MAR04510, EC 3.1.3.5
   dCMP + H2O -> deoxycytidine + Pi  (cytosol)
   Genes: ACP3 or NT5C2 or NT5C1A or NT5C3A or NT5C or NT5E or NT5C3B or RBAK or NT5C1B or NT5M or NT5C1B-RDH14
   Evidence: PMID 11690631, 17405878, 6284244, 7999131 Closed in the default model.

5. MAR04513, EC 2.7.1.74
   ATP + deoxycytidine -> ADP + dCMP + H+  (cytosol)
   Genes: DCK
   Evidence: PMID 12036920, 1657002, 213049, 8399394, 9342341, 9593124

6. MAR04514, EC 3.5.4.14
   deoxycytidine + H2O -> deoxyuridine + NH3  (cytosol)
   Genes: AICDA or CDA Closed in the default model.

7. MAR06623, EC 2.7.1.21
   deoxyuridine + dGTP -> dGDP + dUMP + H+  (cytosol)
   Genes: TK1
   Evidence: PMID 11812127

8. MAR04642, EC 3.1.3.-
   dUMP + H2O -> deoxyuridine + Pi  (cytosol)
   Genes: NT5C or NT5M Closed in the default model.

9. MAR04644, EC 2.1.1.45
   5,10-methylene-THF + dUMP <-> dihydrofolate + dTMP  (cytosol)
   Genes: TYMS
   Evidence: PMID 15375535, 15992031, 34155, 3567221, 8621617

10. MAR04056, EC 3.1.3.5, 3.1.3.35
   dTMP + H2O -> Pi + thymidine  (cytosol)
   Genes: ACP3 or NT5C2 or NT5C1A or NT5C3A or NT5C or NT5E or NT5C3B or RBAK or NT5C1B or NT5M or NT5C1B-RDH14
   Evidence: PMID 14235544, 15262124, 15990964 Closed in the default model.

11. MAR04485, EC 2.4.2.1, 2.4.2.4
   2-deoxy-D-ribose-1-phosphate + thymine <-> Pi + thymidine  (cytosol)
   Genes: TYMP or PNP
   Evidence: PMID 15262124, 15990964

12. MAR04637, EC 2.7.4.12, 2.7.4.9
   ADP + dTDP <-> ATP + dTMP  (cytosol)
   Genes: DTYMK
   Evidence: PMID 8845311

13. MAR04675, EC 2.7.4.6
   ATP + dUDP -> ADP + dUTP  (mitochondria)
   Genes: NME1-NME2 or NME3 or NME4 or NME5 or NME7 or NME6 or NME1 or NME2
   Evidence: PMID 132087 Closed in the default model.

14. MAR04643, EC 3.6.1.23, 3.6.1.19
   dUTP + H2O -> dUMP + H+ + PPi  (mitochondria)
   Genes: ITPA or DUT
   Evidence: PMID 8631816

15. MAR06621, EC 1.17.4.1
   dUTP + H2O + oxidized thioredoxin <-> thioredoxin + UTP  (mitochondria)
   Genes: (RRM2B and TXN2 and RRM1 and RRM2) or (RRM2B and TXN and RRM1 and RRM2)
   Evidence: PMID 6997299, 8483833

16. Ribonucleoside-Diphosphate Reductase, EC 1.17.4.1
   thioredoxin + UTP <-> dUTP + H2O + oxidized thioredoxin  (mitochondria)
   Evidence: PMID 6997299, 8483833

17. MAR06615, EC 2.7.4.6
   dADP + dTTP -> dATP + dTDP  (mitochondria)
   Genes: NME1-NME2 or NME3 or NME4 or NME5 or NME7 or NME6 or NME1 or NME2
   Evidence: PMID 3026468 Closed in the default model.

18. MAR06612, EC 2.7.4.9
   dADP + dTDP <-> dATP + dTMP  (mitochondria)
   Genes: DTYMK
   Evidence: PMID 8024690

19. MAR04484, EC 3.1.3.5, 3.1.3.35
   dTMP + H2O -> Pi + thymidine  (mitochondria)
   Genes: ACP3 or NT5C2 or NT5C1A or NT5C3A or NT5C or NT5E or NT5C3B or RBAK or NT5C1B or NT5M or NT5C1B-RDH14
   Evidence: PMID 14235544, 15262124, 15990964 Closed in the default model.

20. DTMP Kinase in Mitochondria
   ATP + dTMP -> ADP + dTDP  (mitochondria)
   Genes: DTYMK
   Evidence: PMID 17403938 Closed in the default model.

21. MAR06616, EC 2.7.4.6
   dADP + dTTP -> dATP + dTDP  (nucleus)
   Genes: NME1-NME2 or NME3 or NME4 or NME5 or NME7 or NME6 or NME1 or NME2
   Evidence: PMID 3026468 Closed in the default model.

22. MAR03793, EC 2.6.1.40
   2-methyl-3-oxopropanoate + alanine <-> D-3-amino-isobutanoate + pyruvate  (mitochondria)
   Genes: AGXT2
   Evidence: PMID 5773299

23. MAR03931, EC 1.8.1.9
   H+ + NADPH + oxidized thioredoxin -> NADP+ + thioredoxin  (cytosol)
   Genes: TXNRD2 or TXNRD3 or TXNRD1
   Evidence: PMID 10462449, 11060283, 15110392

24. MAR04008, EC 2.7.4.14, 2.7.4.4
   ADP + UDP <-> ATP + UMP  (cytosol)
   Genes: CMPK1
   Evidence: PMID 10462544, 11912132, 132087, 7581800, 8867780

25. MAR03970, EC 3.1.3.5
   H2O + UMP -> Pi + uridine  (cytosol)
   Genes: NT5C2 or NT5C1A or NT5C3A or NT5C or NT5E or NT5C3B or NT5C1B or NT5M or NT5C1B-RDH14 Closed in the default model.

26. MAR03969, EC 2.7.1.48
   ITP + uridine -> H+ + IDP + UMP  (cytosol)
   Genes: UCK1 or UCK2 Closed in the default model.

27. MAR04579, EC 2.4.2.3
   Pi + uridine <-> ribose-1-phosphate + uracil  (cytosol)
   Genes: UPP2 or UPP1
   Evidence: PMID 8339277

28. MAR04343, EC 2.4.2.9
   PRPP + uracil -> PPi + UMP  (cytosol)
   Genes: UPRT Closed in the default model.

29. MAR04345, EC 1.3.1.2
   5,6-Dihydrouracil + NADP+ <-> H+ + NADPH + uracil  (cytosol)
   Genes: DPYD
   Evidence: PMID 15450176, 8429016

30. MAR05299, EC 2.7.1.48
   ATP + uridine -> ADP + H+ + UMP  (cytosol)
   Genes: UCK1 or UCK2 or UCKL1
   Evidence: PMID 11306702, 9923963 Closed in the default model.

31. MAR05352, EC 2.7.1.48
   dUTP + uridine -> dUDP + H+ + UMP  (cytosol)
   Genes: UCK1 or UCK2 or UCKL1
   Evidence: PMID 11306702, 11494055, 64250, 9923963 Closed in the default model.

32. MAR04034, EC 6.3.5.5
   2 ATP + glutamine + H2O + HCO3- -> 2 ADP + carbamoyl-phosphate + glutamate + 2 H+ + Pi  (cytosol)
   Genes: CAD
   Evidence: PMID 2472341, 29209, 8089153

33. MAR04050, EC 2.1.3.2
   H+ + N-carbamoyl-L-aspartate + Pi <-> aspartate + carbamoyl-phosphate  (cytosol)
   Genes: CAD
   Evidence: PMID 13319326, 29209

34. MAR04036, EC 4.1.1.23
   H+ + orotidine-5-phosphate -> CO2 + UMP  (cytosol)
   Genes: UMPS
   Evidence: PMID 856170, 8631878, 9042911

35. MAR04059, EC 3.6.1.5, 3.6.1.6
   H2O + UDP -> H+ + Pi + UMP  (endoplasmic reticulum)
   Genes: ENTPD2 or ENTPD1 or ENTPD3 or CANT1 or ENTPD5 or ENTPD8 or ENTPD4 or ENTPD6
   Evidence: PMID 10858452

36. MAR04060, EC 3.6.1.5, 3.6.1.6
   H2O + UDP -> H+ + Pi + UMP  (extracellular)
   Genes: ENTPD2 or ENTPD1 or ENTPD3 or CANT1 or ENTPD5 or ENTPD8 or ENTPD4 or ENTPD6
   Evidence: PMID 10858452 Closed in the default model.

37. MAR04127, EC 3.6.1.8, 3.6.1.9, 3.6.1.45
   H2O + UDP-glucose -> glucose-1-phosphate + 2 H+ + UMP  (cytosol)
   Genes: ENPP3 or NUDT14 or ENPP1
   Evidence: PMID 11579996, 11946484, 12429023, 12846830, 1315502, 2822037, 2848456, 3001038, 4403504, 7532398, 7860751, 8001561 Closed in the default model.

38. MAR04177, EC 3.1.3.5
   CMP + H2O -> cytidine + Pi  (cytosol)
   Genes: ACP3 or NT5C2 or NT5C1A or NT5C3A or NT5C or NT5E or NT5C3B or RBAK or NT5C1B or NT5M or NT5C1B-RDH14
   Evidence: PMID 7479738 Closed in the default model.

39. MAR04182, EC 2.7.1.-
   cytidine + GTP -> CMP + GDP + H+  (cytosol)
   Genes: FAM20B or FN3KRP or NOL9 or FN3K or FGGY Closed in the default model.

40. MAR04580, EC 3.5.4.5
   cytidine + H2O -> NH3 + uridine  (cytosol)
   Genes: AICDA or CDA or APOBEC4
   Evidence: PMID 17066440, 17560270, 17640070, 17672864, 18306229 Closed in the default model.

41. MAR04676, EC 2.7.1.48
   cytidine + dUTP -> CMP + dUDP + H+  (cytosol)
   Genes: UCK1 or UCK2 or UCKL1
   Evidence: PMID 11306702, 9923963 Closed in the default model.

42. MAR04179, EC 3.1.3.5
   CMP + H2O -> cytidine + Pi  (extracellular)
   Genes: ACP3 or NT5C2 or NT5C1A or NT5C3A or NT5C or NT5E or NT5C3B or RBAK or NT5C1B or NT5M or NT5C1B-RDH14
   Evidence: PMID 7479738 Closed in the default model.

43. MAR04192, EC 3.6.1.5
   CTP + H2O -> CDP + H+ + Pi  (extracellular)
   Genes: ENTPD1 or ENTPD3 or ENTPD8
   Evidence: PMID 15652174, 16752921, 17095758

44. MAR04183, EC 3.6.1.5
   CDP + H2O -> CMP + H+ + Pi  (extracellular)
   Genes: ENTPD1 or ENTPD3 or ENTPD8
   Evidence: PMID 15652174, 16752921, 17095758 Closed in the default model.

45. MAR04210, EC 2.7.1.40
   H+ + PEP + UDP -> pyruvate + UTP  (cytosol)
   Genes: PKM or PKLR
   Evidence: PMID 1009117, 7154942 Closed in the default model.

46. MAR06627, EC 2.7.1.40
   dTDP + H+ + PEP <-> dTTP + pyruvate  (cytosol)
   Genes: PKM or PKLR
   Evidence: PMID 8967971, 10585400

47. MAR06614, EC 2.7.4.6
   dADP + dTTP -> dATP + dTDP  (cytosol)
   Genes: NME1-NME2 or NME3 or NME4 or NME5 or NME7 or NME6 or NME1 or NME2
   Evidence: PMID 3026468 Closed in the default model.

48. MAR04635, EC 2.7.4.6
   ADP + dTTP -> ATP + dTDP  (cytosol)
   Genes: NME1-NME2 or NME3 or NME4 or NME5 or NME7 or NME6 or NME1 or NME2
   Evidence: PMID 132087 Closed in the default model.

49. MAR04006, EC 2.7.4.6
   ADP + UTP -> ATP + UDP  (cytosol)
   Genes: NME1-NME2 or NME3 or NME4 or NME5 or NME7 or NME6 or NME1 or NME2
   Evidence: PMID 132087 Closed in the default model.

50. MAR04032, EC 6.3.4.2
   ATP + NH3 + UTP -> ADP + CTP + H+ + Pi  (cytosol)
   Genes: CTPS2 or CTPS1
   Evidence: PMID 10064135, 7695960, 8365402, 932036

51. MAR04028, EC 2.7.4.6
   ADP + CTP -> ATP + CDP  (cytosol)
   Genes: NME1-NME2 or NME3 or NME4 or NME5 or NME7 or NME6 or NME1 or NME2
   Evidence: PMID 132087 Closed in the default model.

52. MAR04194, EC 6.3.4.2
   ATP + glutamine + H2O + UTP -> ADP + CTP + glutamate + 2 H+ + Pi  (cytosol)
   Genes: CTPS2 or CTPS1
   Evidence: PMID 16820675, 932036 Closed in the default model.

53. MAR04211, EC 3.6.1.19
   H2O + UTP -> H+ + PPi + UMP  (extracellular)
   Genes: ITPA
   Evidence: PMID 15652174, 16752921, 17095758

54. MAR04346, EC 3.5.2.2
   5,6-Dihydrouracil + H2O -> 3-ureidopropionate + H+  (cytosol)
   Genes: DPYSL2 or DPYSL3 or DPYS
   Evidence: PMID 2827580 Closed in the default model.

55. MAR04470, EC 1.3.1.2
   H+ + NADH + thymine -> dihydrothymine + NAD+  (cytosol)
   Genes: DPYD
   Evidence: PMID 1260500, 8615641 Closed in the default model.

56. MAR04736, EC 3.5.2.2
   dihydrothymine + H2O -> 3-ureidoisobutyrate + H+  (cytosol)
   Genes: DPYS
   Evidence: PMID 17065093 Closed in the default model.

57. MAR04819, EC 3.5.1.6
   3-ureidoisobutyrate + H+ + H2O -> CO2 + D-3-amino-isobutanoate + NH3  (cytosol)
   Genes: UPB1
   Evidence: PMID 10542323, 3678231 Closed in the default model.

58. Beta-Ureidopropionase (D-3-Amino-Isobutanoate Forming), EC 3.5.1.6
   3-ureidoisobutyrate + 2 H+ + H2O -> CO2 + D-3-amino-isobutanoate + NH4+  (cytosol)
   Genes: UPB1
   Evidence: PMID 11508704, 5773299 Closed in the default model.

59. MAR04471, EC 1.3.1.2
   H+ + NADH + thymine -> dihydrothymine + NAD+  (mitochondria)
   Genes: DPYD
   Evidence: PMID 1260500, 8615641 Closed in the default model.

60. MAR04472, EC 1.3.1.2
   H+ + NADPH + thymine -> dihydrothymine + NADP+  (cytosol)
   Genes: DPYD
   Evidence: PMID 15450176 Closed in the default model.

61. MAR04577, EC 2.4.2.10
   orotidine-5-phosphate + PPi <-> orotate + PRPP  (cytosol)
   Genes: UMPS
   Evidence: PMID 6338005

62. MAR04608, EC 3.5.2.3
   (S)-dihydroorotate + H2O <-> H+ + N-carbamoyl-L-aspartate  (cytosol)
   Genes: CAD
   Evidence: PMID 2903106, 4831620

63. MAR04575, EC 1.3.5.2, 1.3.1.14
   (S)-dihydroorotate [cytosol] + ubiquinone [mitochondria] -> orotate [cytosol] + ubiquinol [mitochondria]
   Genes: DHODH
   Evidence: PMID 184741, 199900, 216313, 2540819, 3733756, 6186531, 7196415, 8925840, 9179295 Closed in the default model.

64. MAR04672, EC 3.5.4.13
   dCTP + H2O -> dUTP + NH3  (cytosol) Closed in the default model.

65. MAR04673, EC 2.7.4.6
   ADP + dUTP -> ATP + dUDP  (cytosol)
   Genes: NME1-NME2 or NME3 or NME4 or NME5 or NME7 or NME6 or NME1 or NME2
   Evidence: PMID 132087 Closed in the default model.

66. DUTP Diphosphatase
   dUTP + H2O -> dUMP + H+ + PPi  (cytosol) Closed in the default model.

67. MAR06622, EC 1.17.4.1
   thioredoxin + UTP -> dUTP + H2O + oxidized thioredoxin  (nucleus)
   Genes: (RRM2B and TXN2 and RRM1 and RRM2) or (RRM2B and TXN and RRM1 and RRM2)
   Evidence: PMID 6997299, 8483833

68. MAR06624, EC 2.7.1.21
   deoxyuridine + dGTP -> dGDP + dUMP + H+  (mitochondria)
   Genes: TK2
   Evidence: PMID 11812127

69. MAR08072
   2-deoxy-D-ribose-1-phosphate + H2O -> deoxyribose + Pi  (cytosol) Closed in the default model.

70. MAR08637
   cytosine + H2O -> NH3 + uracil  (cytosol)

71. 2-Deoxyguanosine 5-Triphosphate Pyrophosphohydrolase, EC 3.6.1.19
   H2O + dGTP <-> H+ + PPi + dGMP  (extracellular)
   Genes: ITPA
   Evidence: PMID 15652174, 16752921, 17095758

72. DTTP Nucleotidohydrolase, EC 3.6.1.39
   H2O + dTTP -> H+ + Pi + dTDP  (extracellular)
   Genes: ENTPD1 or ENTPD3 or ENTPD8
   Evidence: PMID 1320895, 6097526, 6297538 Closed in the default model.

73. DTDP Diphosphohydrolase, EC 3.6.1.5
   H2O + dTDP -> H+ + Pi + dTMP  (extracellular)
   Genes: ENTPD1 or ENTPD3 or ENTPD8
   Evidence: PMID 15652174, 16752921, 17095758 Closed in the default model.

Subsystem: Pyrimidine metabolism